starch biosynthesis in Blautia producta
Subsystem of YL58 (AGStecher/OMM12-Resource), a genome-scale metabolic model of Blautia producta. It holds 15 reactions and 10 genes.

- ATP + Glucose-1-phosphate <=> PPi + ADPglucose in the cytosol. ATP:alpha-D-glucose-1-phosphate adenylyltransferase (EC 2.7.7.27), encoded by QQQ94872_1 or QQQ94873_1. KEGG R00948; MetaNetX MNXR100243.
- ADPglucose + glycogen(n-1) => ADP + Glycogen in the cytosol. glycogen synthase (ADPGlc) (EC 2.4.1.21), encoded by QQQ92517_1.
- Amylose <=> Glycogen in the cytosol. 1,4-alpha-glucan branching enzyme (EC 2.4.1.18), encoded by QQQ91292_1 or QQQ92601_1.
- Glucose-1-phosphate <=> D-glucose-6-phosphate in the cytosol. alpha-D-Glucose 1-phosphate 1,6-phosphomutase (EC 5.4.2.2, 2.7.5.1), encoded by QQQ94244_1 or QQQ95633_1. KEGG R08639; MetaNetX MNXR102548.
- D-glucose-6-phosphate <=> D-fructose-6-phosphate in the cytosol. D-glucose-6-phosphate aldose-ketose-isomerase (EC 5.3.1.9), encoded by QQQ91495_1. KEGG R00771; MetaNetX MNXR106678.
- beta-D-Glucose 6-phosphate <=> D-fructose-6-phosphate in the cytosol. beta-D-Glucose 6-phosphate ketol-isomerase (EC 5.3.1.9), encoded by QQQ91495_1.
- D-glucose-6-phosphate <=> beta-D-Glucose 6-phosphate in the cytosol. alpha-D-Glucose 6-phosphate ketol-isomerase (EC 5.3.1.9), encoded by QQQ91495_1.
- Glucose-1-phosphate <=> beta-D-Glucose 6-phosphate in the cytosol. alpha-D-glucose 1,6-phosphomutase (EC 5.4.2.2, 2.7.5.1), encoded by QQQ94244_1 or QQQ95633_1.
- Ribose 1-phosphate <=> ribose-5-phosphate in the cytosol. D-Ribose 1,5-phosphomutase (EC 5.4.2.7, 2.7.5.6), encoded by QQQ93650_1 or QQQ94244_1 or QQQ95633_1. MetaNetX MNXR106810.
- alpha-D-Hexose 1-phosphate <=> alpha-D-Hexose 6-phosphate in the cytosol. alpha-D-Hexose 1-phosphate 1,6-phosphomutase (EC 5.4.2.2, 2.7.5.1), encoded by QQQ94244_1 or QQQ95633_1. KEGG R03319; MetaNetX MNXR108091.
- branching glycogen => Glycogen in the cytosol. 1,4-alpha-glucan branching enzyme (glycogen -> bglycogen) (EC 2.4.1.18), encoded by QQQ91292_1 or QQQ92601_1.
- Ribose 1-phosphate <=> alpha-D-Ribose 5-phosphate in the cytosol. D-Ribose 1,5-phosphomutase (EC 5.4.2.7, 2.7.5.6), encoded by QQQ93650_1 or QQQ94244_1 or QQQ95633_1.
- 6-O-phosphonato-alpha-D-glucopyranose <=> 6-O-phosphonato-beta-D-fructofuranose in the cytosol. alpha-D-Glucose 6-phosphate ketol-isomerase (EC 5.3.1.9), encoded by QQQ91495_1.
- H2O + 4 ATP + 4 Glucose-1-phosphate => 4 PPi + 4 ADP + glycogen(n-1) in the cytosol. rxn90051_c0 (EC 2.4.1.21), encoded by QQQ92517_1.
- H2O + Glycogen => Maltose + Amylotriose in the extracellular space. debranching enzyme, glycogen α-1,6-glucanohydrolase (EC 3.2.1.68), encoded by QQQ93503_1.

Genes: QQQ91495_1, QQQ94872_1, QQQ94873_1, QQQ94244_1, QQQ95633_1, QQQ93650_1, QQQ91292_1, QQQ92601_1, QQQ92517_1, QQQ93503_1